StreptococcusAgalactiae.mdl (vicru93/Community-scale-metabolic-modelling-in-AD): Alternate Carbon Metabolism
Organism: an organism or community that the file does not name
8 reactions and 16 genes.
The model file names no subsystems; reactions are grouped by the subsystem or pathway that their identifiers have in BiGG, VMH, KEGG or MetaCyc, so a group may be only a fragment of its pathway.

- Acetyl-CoA + Maltose → CoA + Acetyl-maltose in the cytosol. Acetyl-CoA:maltose O-acetyltransferase (EC 2.3.1.79), encoded by REF_Streptococcus_agalactiae_RAST.CDS.1006 and REF_Streptococcus_agalactiae_RAST.CDS.1006_mRNA.
- ATP + D-Fructose → ADP + H+ + D-fructose-6-phosphate in the cytosol. ATP:D-fructose 6-phosphotransferase (EC 2.7.1.4, 2.7.1.1), encoded by REF_Streptococcus_agalactiae_RAST.CDS.1625 and REF_Streptococcus_agalactiae_RAST.CDS.1625_mRNA.
- D-mannose-6-phosphate ⇌ D-fructose-6-phosphate in the cytosol. D-mannose-6-phosphate aldose-ketose-isomerase (EC 5.3.1.8), encoded by REF_Streptococcus_agalactiae_RAST.CDS.1589 and REF_Streptococcus_agalactiae_RAST.CDS.1624 and REF_Streptococcus_agalactiae_RAST.CDS.1624_mRNA and REF_Streptococcus_agalactiae_RAST.CDS.1589_mRNA.
- H2O + Arbutin-6P ⇌ D-glucose-6-phosphate + Quinol in the cytosol. Arbutin 6-phosphate glucohydrolase (EC 3.2.1.86), encoded by REF_Streptococcus_agalactiae_RAST.CDS.786_mRNA and REF_Streptococcus_agalactiae_RAST.CDS.1087_mRNA and REF_Streptococcus_agalactiae_RAST.CDS.1087 and REF_Streptococcus_agalactiae_RAST.CDS.786.
- Phosphate + Maltopentaose ⇌ Glucose-1-phosphate + Maltotetraose in the cytosol. Maltodextrin phosphorylase (maltopentaose), encoded by REF_Streptococcus_agalactiae_RAST.CDS.1393_mRNA and REF_Streptococcus_agalactiae_RAST.CDS.1393.
- Phosphate + Maltoheptaose ⇌ Glucose-1-phosphate + Maltohexaose in the cytosol. Maltodextrin phosphorylase (maltoheptaose), encoded by REF_Streptococcus_agalactiae_RAST.CDS.1393_mRNA and REF_Streptococcus_agalactiae_RAST.CDS.1393.
- Phosphate + Maltohexaose ⇌ Glucose-1-phosphate + Maltopentaose in the cytosol. Maltodextrin phosphorylase (maltohexaose), encoded by REF_Streptococcus_agalactiae_RAST.CDS.1393_mRNA and REF_Streptococcus_agalactiae_RAST.CDS.1393.
- Maltose + Maltohexaose ⇌ D-Glucose + Maltoheptaose in the cytosol. Amylomaltase (maltohexaose) (EC 2.4.1.25), encoded by REF_Streptococcus_agalactiae_RAST.CDS.1394 and REF_Streptococcus_agalactiae_RAST.CDS.1394_mRNA.

Genes: REF_Streptococcus_agalactiae_RAST.CDS.1393_mRNA, REF_Streptococcus_agalactiae_RAST.CDS.1393, REF_Streptococcus_agalactiae_RAST.CDS.1006, REF_Streptococcus_agalactiae_RAST.CDS.1006_mRNA, REF_Streptococcus_agalactiae_RAST.CDS.1625, REF_Streptococcus_agalactiae_RAST.CDS.1625_mRNA, REF_Streptococcus_agalactiae_RAST.CDS.786_mRNA, REF_Streptococcus_agalactiae_RAST.CDS.1087_mRNA, REF_Streptococcus_agalactiae_RAST.CDS.1087, REF_Streptococcus_agalactiae_RAST.CDS.786, REF_Streptococcus_agalactiae_RAST.CDS.1589, REF_Streptococcus_agalactiae_RAST.CDS.1624, REF_Streptococcus_agalactiae_RAST.CDS.1624_mRNA, REF_Streptococcus_agalactiae_RAST.CDS.1589_mRNA, REF_Streptococcus_agalactiae_RAST.CDS.1394, REF_Streptococcus_agalactiae_RAST.CDS.1394_mRNA